168.12 (emmamglass/PATHGENN), a genome-scale metabolic model of Treponema pallidum subsp. pertenue: subsystems with one or two reactions
The model file names no subsystems; reactions are grouped by the subsystem or pathway that their identifiers have in BiGG, VMH, KEGG or MetaCyc, so a group may be only a fragment of its pathway.
Gene identifiers with a prefix, such as tpo:TPAMA_0560, appear to be sequence matches in KEGG and can belong to other species.

- D-fructose-6-phosphate + Glyceraldehyde3-phosphate ⇌ D-Xylulose5-phosphate + D-Erythrose4-phosphate in the cytosol. Transketolase, Putative (EC 2.2.1.1), encoded by tpo:TPAMA_0560.
- Glycerone-phosphate + D-Erythrose4-phosphate ⇌ Sedoheptulose 1,7-bisphosphate in the cytosol. Sedoheptulose 1,7-Bisphosphate D-Glyceraldehyde-3-Phosphate-Lyase (EC 4.1.2.-, 4.1.2.13), encoded by tpa:TP_0662.
Subsystem: Carbon fixation in photosynthetic organisms

- Molybdate + 5'-O-{[({[(5aR,8R,9aR)-2-amino-4-oxo-6-sulfanyl-7-sulfido-3,5,5a,8,9a,10-hexahydro-4H-pyrano[3,2-g]pteridin-8-yl]methoxy}phosphinato)oxy]phosphinato}adenosine + H+ ⇌ Mo-molybdopterin + AMP + H2O in the cytosol. Adenylyl-Molybdopterin:Molybdate Molybdate Transferase (Amp-Forming) (EC 2.10.1.1), encoded by iva:Isova_2221 or aai:AARI_04680.
Subsystem: molybdenum cofactor biosynthesis

- meso-2,6-Diaminopimelate + UDP-N-acetylmuramoyl-L-alanyl-D-glutamate + ATP → UDP-N-acetylmuramoyl-L-alanyl-D-gamma-glutamyl-meso-2-6-diaminopimelate + ADP + Phosphate + H+ in the cytosol. Udp-N-Acetylmuramoyl-L-Alanyl-D-Glutamate:(L)-Meso-2,6-Diaminoheptanedioate Gamma-Ligase (Adp-Forming) (EC 6.3.2.13), encoded by tpa:TP_0933.
- Ala-Ala + ATP + UDP-N-acetylmuramoyl-L-alanyl-D-gamma-glutamyl-meso-2-6-diaminopimelate ⇌ UDP-N-acetylmuramoyl-L-alanyl-D-glutamyl-6-carboxy-L-lysyl-D-alanyl- D-alanine + ADP + Phosphate + H+ in the cytosol. UDP-N-acetylmuramoyl-L-alanyl-D-glutamyl-meso-2,6-diaminopimeloyl-D-alanyl-D-alanine synthetase (EC 6.3.2.10, 6.3.2.15), encoded by slac:SKTS_14590 or halk:CUU95_12670 or hmo:HM1_1592 or tpa:TP_0386.
Subsystem: Lysine biosynthesis

- phosphoribulosylformimino-AICAR-phosphate + L-Glutamine → D-erythro-imidazol-glycerol-phosphate + AICAR + L-Glutamate + H+ in the cytosol. GLUTAMIDOTRANS-RXN (EC 2.4.2.-, 4.1.3.-, 4.3.2.10), encoded by rsy:RSUY_05230.
Subsystem: Histidine metabolism

- Propionate + ATP ⇌ Propionyl phosphate + ADP in the cytosol. ATP:propanoate phosphotransferase (EC 2.7.2.1, 2.7.2.15), encoded by tpa:TP_0476.
- Propionyl-CoA + Phosphate ⇌ CoA + Propionyl phosphate in the cytosol. PTAALT-RXN (EC 2.3.1.-, 2.3.1.222, 2.3.1.8), encoded by tpa:TP_0094.
Subsystem: Propanoate metabolism

- Acetate + ATP ⇌ Acetylphosphate + ADP in the cytosol. Acetate Kinase (Ec:2.7.2.1) (EC 2.7.2.15), encoded by tpa:TP_0476.
- Phosphate + Acetyl-CoA ⇌ CoA + Acetylphosphate in the cytosol. Acetyl-Coa:Phosphate Acetyltransferase (EC 2.3.1.8), encoded by tpa:TP_0094.
Subsystem: Taurine and hypotaurine metabolism

- Glu-tRNA(Gln) + H2O + ATP + L-Glutamine ⇌ Gln-tRNA(Gln) + ADP + Phosphate + L-Glutamate + H+ in the cytosol. Glu-Trna(Gln):L-Glutamine Amido-Ligase(Adp-Forming) (EC 6.3.5.7), encoded by tpa:TP_1019 or tpa:TP_1021 or tpc:TPECDC2_1020.
- Asn-tRNA(Asn) + ADP + Phosphate + L-Glutamate + 2 H+ ⇌ Asp-tRNA(Asn) + H2O + ATP + L-Glutamine in the cytosol. Asp-tRNA(Asn):L-glutamine amido-ligase (ADP-forming) (EC 6.3.5.6), encoded by tpa:TP_1019 or tpa:TP_1021 or tpc:TPECDC2_1020.
Subsystem: Aminoacyl-tRNA biosynthesis

- Palmitate + ATP + CoA → Palmitoyl-CoA + PPi + AMP + H+ in the cytosol. Acyl-Coenzyme A Ligase (EC 6.2.1.3), encoded by tpl:TPCCA_0812 or tpc:TPECDC2_0145.
Subsystem: Fatty acid biosynthesis

- Sulfatide + H2O ⇌ Sulfate + Cerebroside + H+ in the cytosol. Sulfatide sulfohydrolase (EC 3.1.6.1, 3.1.6.8), encoded by vir:X953_15095.
Subsystem: Sphingolipid metabolism

- Estrone 3-sulfate + H2O → Estrone + Sulfate + H+ in the cytosol. Estrone 3-sulfate sulfohydrolase (EC 3.1.6.1, 3.1.6.2), encoded by vir:X953_15095.
Subsystem: Steroid hormone biosynthesis

- Malonyl-CoA + H+ → CO2 + Acetyl-CoA in the cytosol. Malonyl-CoA Decarboxylase (EC 4.1.1.9), encoded by sme:SMa0151.
Subsystem: beta-Alanine metabolism

- Succinate + Q ⇌ Fumarate + QH2 in the cytosol. Complex_II (EC 1.3.5.1), encoded by abae:CL176_02520.
- L-Malate ⇌ H2O + Fumarate in the cytosol. Fumarate Hydratase (EC 4.2.1.2), encoded by ccv:CCV52592_0433.
Subsystem: Citrate cycle (TCA cycle)

- BIOT + ATP → Biotinyl-5-AMP + PPi in the cytosol. Biotin:CoA ligase (AMP-forming) (EC 6.2.1.11, 6.3.4.10, 6.3.4.11), encoded by dga:DEGR_01000 or tpu:TPADAL_0357.
- Apo-[carboxylase] + Biotinyl-5-AMP ⇌ Holo-[carboxylase] + AMP + 2 H+ in the cytosol. Biotinyl-5'-AMP:apo-[carboxylase] ligase (AMP-forming) (EC 6.3.4.10, 6.3.4.11, 6.3.4.15), encoded by dga:DEGR_01000 or tpu:TPADAL_0357.
Subsystem: Biotin metabolism

- ribose-5-phosphate + Aminofructose 6-phosphate ⇌ Iminoerythrose 4-phosphate + Sedoheptulose7-phosphate in the cytosol. 1-deoxy-1-imino-D-erythrose 4-phosphate synthase (EC 2.2.1.1), encoded by tpo:TPAMA_0560.
- AminoDHS → AHBA + H2O + H+ in the cytosol. rxn04448 (EC 4.2.1.144), encoded by bvo:Pan97_19970.
Subsystem: Biosynthesis of ansamycins

- N2 + 16 H2O + 16 ATP + 8 Reducedferredoxin ⇌ H2 + 16 ADP + 16 Phosphate + 2 NH3 + 6 H+ + 8 Oxidizedferredoxin in the cytosol. reduced ferredoxin:dinitrogen oxidoreductase (ATP-hydrolysing) (EC 1.18.6.1), encoded by mzi:HWN40_01995.
- Carbamate + ATP ⇌ ADP + Carbamoylphosphate in the cytosol. ATP:carbamate phosphotransferase (EC 2.7.2.2), encoded by haxi:HAALTHF_04080n or ctc:CTC_01706.
Subsystem: Nitrogen metabolism

- Ethyne + H2O + ATP + H+ + Reducedferredoxin ⇌ Ethylene + ADP + Phosphate + Oxidizedferredoxin in the cytosol. Reduced Ferredoxin:Acetylene Oxidoreductase (Atp-Hydrolysing) (EC 1.18.6.1), encoded by mzi:HWN40_01995.
- cis-3-Chloro-2-propene-1-ol + NAD ⇌ cis-3-Chloroallyl aldehyde + NADH + H+ in the cytosol. cis-3-Chloro-2-propene-1-ol:NAD+ oxidoreductase (EC 1.1.1.1), encoded by calo:Cal7507_3911.
Subsystem: Chloroalkane and chloroalkene degradation

- FMN + (S)-4-Hydroxymandelate ⇌ FMNH2 + 4-Hydroxybenzoylformate in the cytosol. rxn04482, encoded by dgg:DGI_1415.
Subsystem: Biosynthesis of vancomycin group antibiotics

- Acrylamide + H2O → Acrylate + NH3 in the cytosol. Acrylamidase (EC 3.5.1.4), encoded by vei:Veis_0353.
Subsystem: Styrene degradation

- Indole-3-acetamide + H2O → Indoleacetate + NH3 in the cytosol. Indole Acetamide Hydrolase (EC 3.5.1.4), encoded by vei:Veis_0353.
Subsystem: Tryptophan metabolism

- (4S,7R)-4-Isopropenyl-7-methyl-2-oxo-oxepanone + H2O → (3S)-6-Hydroxy-3-isopropenyl-heptanoate + H+ in the cytosol. 4-isopropenyl-7-methyloxepan-2-one lactonohydrolase (EC 3.1.1.83), encoded by tpw:TPANIC_0935.
Subsystem: Limonene and pinene degradation

- 2-Oxepanone + H2O → 6-Hydroxyhexanoate + H+ in the cytosol. epsilon-Caprolactone lactonohydrolase (EC 3.1.1.-, 3.1.1.17), encoded by tpw:TPANIC_0935.
Subsystem: Caprolactam degradation

- UDP-2,3-bis(3-hydroxytetradecanoyl)glucosamine + Lipid X ⇌ Lipid A disaccharide + UDP in the cytosol. Udp-2,3-Bis(3-Hydroxytetradecanoyl)Glucosamine:2,3-Bis-(3-Hydroxytetradecanoyl)-Alpha-D-Glucosaminyl-1-Phosphate 2,3-Bis(3-Hydroxytetradecanoyl)-Glucosaminyltransferase (EC 2.4.1.182), encoded by bacc:BRDCF_p905.
Subsystem: Lipopolysaccharide biosynthesis

- (2-Naphthyl)methanol + NAD ⇌ 2-Naphthaldehyde + NADH + H+ in the cytosol. Alcohol:Nad+ Oxidoreductase (EC 1.1.1.1), encoded by calo:Cal7507_3911.
- 1-Naphthalenemethanol + NAD ⇌ 1-Naphthaldehyde + NADH + H+ in the cytosol. 1-Hydroxymethylnaphthalene:Nad+ Oxidoreductase (EC 1.1.1.1), encoded by calo:Cal7507_3911.
Subsystem: Naphthalene degradation

- 1-Alcohol + NAD ⇌ RCHO + NADH + H+ in the cytosol. primary_alcohol:NAD+ oxidoreductase (EC 1.1.1.1, 1.1.1.71), encoded by calo:Cal7507_3911.
Subsystem: Fatty Acid Degradation

- 3,4-Dihydroxymandelaldehyde + NADH + H+ ⇌ 3,4-Dihydroxyphenylethyleneglycol + NAD in the cytosol. 3,4-Dihydroxyphenylglycolaldehyde Reductase (EC 1.1.1.1), encoded by calo:Cal7507_3911.
- H2O + L-Tyrosine → Phenol + NH3 + Pyruvate in the cytosol. L-Tyrosine Phenol-Lyase (Deaminating; Pyruvate-Forming) (EC 4.1.99.2), no gene assigned.
Subsystem: Tyrosine metabolism

- Butanal + NAD + CoA ⇌ Butyryl-CoA + NADH + H+ in the cytosol. butanal dehydrogenase (EC 1.2.1.10, 1.2.1.57, 1.2.1.87), encoded by calo:Cal7507_3911.
Subsystem: Butanoate metabolism

- UDP-N-acetylglucosamine + Undecaprenylphosphate ⇌ Undecaprenyl diphospho N-acetyl-glucosamine + UMP in the cytosol. Udp-N-Acetyl-D-Glucosamine:Undecaprenyl-Phosphate N-Acetyl-D-Glucosamine Phosphotransferase (EC 2.7.8.33), encoded by gur:Gura_3046.
Subsystem: enterobacterial common antigen biosynthesis

- L-Lysine ⇌ L-beta-Lysine in the cytosol. L-Lysine 2,3-aminomutase (EC 5.4.3.2), encoded by tpc:TPECDC2_0121.
Subsystem: Lysine degradation

- NAD + Succinate ⇌ NADH + H+ + Fumarate in the cytosol. Nadh-Dependent Fumarate Reductase (EC 1.3.1.6), encoded by aae:aq_835.
Subsystem: Carbon fixation pathways in prokaryotes

- L-Alanine ⇌ D-Alanine in the cytosol. ALAR (EC 5.1.1.1), encoded by tpw:TPANIC_0681.
- ATP + 2 D-Alanine → ADP + Phosphate + H+ + Ala-Ala in the cytosol. ALAALAr (EC 6.3.2.4), encoded by tpc:TPECDC2_0670 or gme:Gmet_0415.
Subsystem: D-Alanine metabolism

- NAD + CoA + Pyruvate ⇌ NADH + CO2 + Acetyl-CoA in the cytosol. Pyruvate Dehydrogenase (EC 1.2.1.-, 1.2.1.M10, 1.2.4.1), encoded by dsh:Dshi_0536.
Subsystem: pyruvate fermentation to acetate and lactate I

- Glycerone + Phosphoenolpyruvate → Pyruvate + Glycerone-phosphate in the cytosol. Phosphoenolpyruvate:glycerone phosphotransferase (EC 2.7.1.121), encoded by mant:BHD05_11420.
Subsystem: glycerol degradation V

- D-Lyxulose + ATP ⇌ ADP + H+ + D-Xylulose5-phosphate in the cytosol. Xylulokinase (EC 2.7.1.17), encoded by scd:Spica_0274.
- UTP + Glucose-1-phosphate → PPi + UDP-glucose in the cytosol. GALU (EC 2.7.7.9), no gene assigned.
Subsystem: Pentose and glucuronate interconversions

- ATP + D-Glucose ⇌ ADP + H+ + D-glucose-6-phosphate in the cytosol. Hexokinase (EC 2.7.1.1, 2.7.1.2), encoded by tpa:TP_0505.
Subsystem: Streptomycin biosynthesis

- Formate + H+ → CO2 + H2 in the cytosol. F or mate-hydrogen lyase, no gene assigned.
Subsystem: mixed acid fermentation

- strcoa + Glycerol-3-phosphate → 1-octadecanoyl-sn-glycerol 3-phosphate + CoA in the cytosol. Acyl-Coa:Sn-Glycerol-3-Phosphate 1-O-Acyltransferase (EC 2.3.1.15), no gene assigned.
Subsystem: superpathway of phospholipid biosynthesis I (bacteria)

- Myristic acid + ATP + CoA → Myristoyl-CoA + PPi + AMP + H+ in the cytosol. Acyl-Coenzyme A Ligase (EC 6.2.1.3), no gene assigned.
Subsystem: long-chain fatty acid activation

- GAR + ATP + Formate → N-Formyl-GAR + ADP + Phosphate + H+ in the cytosol. glycinamide ribonucleotide transformylase (EC 2.1.2.-), no gene assigned.
Subsystem: superpathway of purine nucleotides de novo biosynthesis II

- 6 Oxidized-ferredoxins + 3 H2O + H2S → 6 Reduced-ferredoxins + 6 H+ + Sulfite in the cytosol. SULFITE-REDUCTASE-FERREDOXIN-RXN (EC 1.8.7.1), no gene assigned.
Subsystem: assimilatory sulfate reduction II

- L-Alanine [extracellular] → L-Alanine [cytosol]. L-alanine transport via diffusion (extracellular to periplasm), no gene assigned.
Subsystem: C4 photosynthetic carbon assimilation cycle, NAD-ME type

- p-Hydroxybenzaldehyde + H2O + NADP → NADPH + 2 H+ + 4-Hydroxybenzoate in the cytosol. 4-Hydroxybenzaldehyde:NADP+ oxidoreductase (EC 1.2.1.7), no gene assigned.
Subsystem: Toluene degradation

- Phosphate + Phenol → H2O + Phenylphosphate in the cytosol. phenol kinase, no gene assigned.
Subsystem: anaerobic aromatic compound degradation (Thauera aromatica)

- 2 H+ + CoM + HTP + 2 Reduced-ferredoxins → CoM-S-S-CoB + 2 H2 + 2 Oxidized-ferredoxins in the cytosol. rxn42401_c (EC 1.8.98.5), no gene assigned.
Subsystem: coenzyme B/coenzyme M regeneration IV (H2-dependent)

- 2 Fe2+ [extracellular] → 2 Fe2+ [cytosol]. RXN-9458.ce, no gene assigned.
Subsystem: iron reduction and absorption